Nucleotide interconversion in Methylobacterium populi BJ001
Subsystem of AGORA 1.03 Methylobacterium populi BJ001, a genome-scale metabolic model of Methylobacterium populi BJ001. It holds 68 reactions and 53 genes.

- ATP + Deoxycytidine ⇌ ADP + dCMP + H+ in the cytosol. deoxycytidine kinase, no gene assigned.
- ATP + dCMP ⇌ ADP + dCDP in the cytosol. Cytidylate Kinase (dCMP) (EC 2.7.4.13, 2.7.4.14, 2.7.4.25), encoded by g.1485.peg.1397.
- AMP + dCTP ⇌ ADP + dCDP in the cytosol. adenylate kinase (dCTP), encoded by 441620.7.peg.2196.
- ATP + dCDP ⇌ ADP + dCTP in the cytosol. Nucleoside-Diphosphate Kinase (ATP:dCDP) (EC 2.7.4.6), encoded by g.1485.peg.1082.
- dCTP + H2O + H+ → dUTP + Ammonium in the cytosol. dCTP deaminase (EC 3.5.4.13), encoded by g.1485.peg.3243.
- AMP + dUTP ⇌ ADP + dUDP in the cytosol. adenylate kinase (dUTP), encoded by 441620.7.peg.2196.
- ATP + dUDP ⇌ ADP + dUTP in the cytosol. Nucleoside-Diphosphate Kinase (ATP:dUDP) (EC 2.7.4.6), encoded by g.1485.peg.1082.
- ATP + dUMP ⇌ ADP + dUDP in the cytosol. ATP:dUMP Phosphotransferase, encoded by g.1485.peg.1115.
- AMP + ATP ⇌ 2 ADP in the cytosol. Adenylate Kinase (EC 2.7.4.3), encoded by 441620.7.peg.2196.
- AMP + GTP ⇌ ADP + GDP in the cytosol. Adentylate Kinase (GTP) (EC 2.7.4.10, 2.7.4.4), encoded by 441620.7.peg.2196.
- ATP → 3,5-cyclic AMP(1-) + Diphosphate in the cytosol. Adenylate Cyclase (EC 4.6.1.1), encoded by (g.1485.peg.4559 or g.1485.peg.2442 or g.1485.peg.2833 or g.1485.peg.3345 or g.1485.peg.2078 or g.1485.peg.3941 or g.1485.peg.5323 or g.1485.peg.471 or g.1485.peg.4157) or (g.1485.peg.2442 or g.1485.peg.4559 or g.1485.peg.3345 or g.1485.peg.2833 or g.1485.peg.5323 or g.1485.peg.471 or g.1485.peg.4157 or g.1485.peg.3941 or g.1485.peg.2078).
- 3,5-cyclic AMP(1-) + H2O → AMP + H+ in the cytosol. 3, 5-Cyclic-Nucleotide Phosphodiesterase (EC 3.1.4.17, 3.1.4.53), encoded by g.1485.peg.4639.
- ADPribose + H2O → AMP + 2 H+ + alpha-D-Ribose 5-phosphate in the cytosol. ADPribose Diphosphatase (EC 3.6.1.13), encoded by g.1485.peg.4297.
- Adenylylselenate + ATP → 3-Phosphoadenylylselenate + ADP + H+ in the cytosol. Adenylyl-Selenate Kinase (EC 2.7.1.25), encoded by 441620.7.peg.2243.
- AMP + H2O + H+ → IMP + Ammonium in the cytosol. Adenosine Monophosphate Deaminase (EC 3.5.4.17, 3.5.4.6), encoded by g.1485.peg.82 or g.1485.peg.5454.
- L-aspartate(1-) + GTP + IMP → N6-(1,2-Dicarboxyethyl)-AMP + GDP + 2 H+ + phosphate in the cytosol. Adenylosuccinate Synthase (EC 6.3.4.4), encoded by 441620.7.peg.976.
- H2O + IMP + NAD+ → H+ + NADH + Xanthosine 5-phosphate in the cytosol. IMP Dehydrogenase (EC 1.1.1.205), encoded by 441620.7.peg.1192 or 441620.7.peg.2273 or 441620.7.peg.3171.
- ATP + L-glutamine + H2O + Xanthosine 5-phosphate → AMP + L-glutamate(1-) + GMP + 2 H+ + Diphosphate in the cytosol. GMP Synthase (EC 6.3.5.2), encoded by 441620.7.peg.189 or 441620.7.peg.3162 or 441620.7.peg.3699.
- ATP + GMP ⇌ ADP + GDP in the cytosol. Guanylate Kinase (GMP:ATP) (EC 2.7.4.8), encoded by g.1485.peg.1115 or g.1485.peg.1115.
- dATP + GMP ⇌ dADP + GDP in the cytosol. guanylate kinase (GMPdATP) (EC 2.7.4.8), encoded by g.1485.peg.1115.
- AMP + dATP ⇌ ADP + dADP in the cytosol. adenylate kinase (dATP), encoded by 441620.7.peg.2196.
- ATP + dADP ⇌ ADP + dATP in the cytosol. Nucleoside-Diphosphate Kinase (ATP:dADP) (EC 2.7.4.6), encoded by g.1485.peg.1082.
- ATP + dAMP(2-) ⇌ ADP + dADP in the cytosol. ATP:AMP Phosphotransferase Ec:2.7.4.11, encoded by g.1485.peg.1998.
- GMP + H2O → Guanosine + phosphate in the cytosol. 5-Nucleotidase (GMP) (EC 3.1.3.5), encoded by g.1485.peg.148.
- Guanosine + H2O → Guanine + D-ribose in the cytosol. Guanosine ribohydrolase (EC 3.2.2.1, 3.2.2.8), encoded by g.1485.peg.5006.
- Guanosine + H2O + H+ ⇌ Ammonium + xanthosine in the cytosol. Guanosine Aminohydrolase (EC 3.5.4.15), encoded by g.1485.peg.1229.
- phosphate + xanthosine ⇌ alpha-D-Ribose 1-phosphate + Xanthine in the cytosol. Purine-Nucleoside Phosphorylase (Xanthosine) (EC 2.4.2.-, 2.4.2.1), encoded by g.1485.peg.2777.
- Adenosine + phosphate ⇌ Adenine + alpha-D-Ribose 1-phosphate in the cytosol. Purine-Nucleoside Phosphorylase (Adenosine) (EC 2.4.2.1), encoded by g.1485.peg.2777.
- Adenine + H2O + H+ → Hypoxanthine + Ammonium in the cytosol. adenine deaminase (EC 3.5.4.2), encoded by g.1485.peg.2927.
- H2O + Hypoxanthine + NAD+ → H+ + NADH + Xanthine in the cytosol. hypoxanthine dehydrogenase (EC 1.17.1.4), encoded by (g.1485.peg.3552 or g.1485.peg.5397 or g.1485.peg.2672) or (g.1485.peg.867 or g.1485.peg.187).
- H2O + xanthosine → D-ribose + Xanthine in the cytosol. Xanthosine hydrolase (EC 3.2.2.1), encoded by g.1485.peg.5006.
- H2O + Xanthosine 5-phosphate → phosphate + xanthosine in the cytosol. 5-Nucleotidase (XMP) (EC 3.1.3.5), encoded by g.1485.peg.148.
- AMP + H2O → Adenine + alpha-D-Ribose 5-phosphate in the cytosol. AMP nucleosidase (EC 3.2.2.4), encoded by g.1485.peg.5228.
- H2O + adenosine 3,5-bismonophosphate(4-) → AMP + phosphate in the cytosol. 3, 5-Bisphosphate Nucleotidase (EC 3.1.3.7, 3.1.3.97), encoded by g.1485.peg.151.
- ATP + CMP ⇌ ADP + CDP in the cytosol. Cytidylate Kinase (CMP) (EC 2.7.4.14, 2.7.4.25), encoded by g.1485.peg.1397.
- AMP + CTP ⇌ ADP + CDP in the cytosol. adenylate kinase (CTP), encoded by 441620.7.peg.2196.
- ATP + CDP ⇌ ADP + CTP in the cytosol. Nucleoside-Diphosphate Kinase (ATP:CDP) (EC 2.7.4.6), encoded by g.1485.peg.1082.
- CTP + H2O + H+ → Ammonium + UTP in the cytosol. dCTP deaminase (EC 3.5.4.13), encoded by g.1485.peg.3243.
- ATP + Ammonium + UTP → ADP + CTP + 2 H+ + phosphate in the cytosol. CTP Synthase (NH3) (EC 6.3.4.2), encoded by g.1485.peg.4661 or g.1485.peg.1499.
- ATP + UDP ⇌ ADP + UTP in the cytosol. Nucleoside-Diphosphate Kinase (ATP:UDP) (EC 2.7.4.6), encoded by 441620.7.peg.2019.
- AMP + UTP ⇌ ADP + UDP in the cytosol. Uridine triphosphate:AMP phosphotransferase, encoded by 441620.7.peg.2196.
- Deoxyuridine + phosphate ⇌ 2-Deoxy-D-ribose 1-phosphate + uracil in the cytosol. Deoxyuridine Phosphorylase (EC 2.4.2.1, 2.4.2.2, 2.4.2.3), encoded by g.1485.peg.2777.
- H2O + Inosine → Hypoxanthine + D-ribose in the cytosol. Inosine hydrolase (EC 3.2.2.1, 3.2.2.2, 3.2.2.8), encoded by g.1485.peg.5006.
- ATP + GDP ⇌ ADP + GTP in the cytosol. Nucleoside-Diphosphate Kinase (ATP:GDP) (EC 2.7.4.6), encoded by g.1485.peg.1082.
- dAMP(2-) + H2O → 2-deoxyadenosine + phosphate in the cytosol. 5-Nucleotidase (dAMP) (EC 3.1.3.5, 3.1.3.89), encoded by g.1485.peg.148.
- AMP + H2O → Adenosine + phosphate in the cytosol. 5-Nucleotidase (AMP) (EC 3.1.3.5), encoded by g.1485.peg.148.
- Adenosine + ATP → ADP + AMP + H+ in the cytosol. Adenosine Kinase (EC 2.7.1.20, 2.7.1.74), encoded by g.1485.peg.913.
- 3,5-cyclic GMP(1-) + H2O → GMP + H+ in the cytosol. 3, 5-Cyclic-Nucleotide Phosphodiesterase (EC 3.1.4.17, 3.1.4.35), encoded by g.1485.peg.4639.
- H2O + Guanosine 3,5-bis(diphosphate) → GDP + Diphosphate in the cytosol. guanosine-3,5-bis(diphosphate) 3-diphosphatase (EC 3.1.7.2), encoded by g.1485.peg.2681.
- ATP + Reduced thioredoxin → dATP + H2O + Oxidized thioredoxin in the cytosol. ribonucleoside-triphosphate reductase (ATP) (EC 1.17.4.2), encoded by unknown gene.
- ATP + H+ + sulfate → 5-adenylyl sulfate(2-) + Diphosphate in the cytosol. Sulfate Adenylyltransferase (EC 2.7.7.4), encoded by g.1485.peg.1132 or g.1485.peg.1407.
- 5-adenylyl sulfate(2-) + ATP → ADP + H+ + Phosphoadenosine phosphosulfate in the cytosol. Adenylyl-Sulfate Kinase (EC 2.7.1.25), encoded by 441620.7.peg.2243.
- ATP + Thymidine → ADP + dTMP + H+ in the cytosol. Thymidine Kinase (ATP:Thymidine) (EC 2.7.1.145, 2.7.1.21), no gene assigned.
- ATP + dTMP → ADP + dTDP in the cytosol. DTMP Kinase (EC 2.7.4.12, 2.7.4.13, 2.7.4.9), encoded by g.1485.peg.4447 or g.1485.peg.1733.
- AMP + dTTP ⇌ ADP + dTDP in the cytosol. adenylate kinase (dTTP), encoded by 441620.7.peg.2196.
- ATP + dTDP ⇌ ADP + dTTP in the cytosol. Nucleoside-Diphosphate Kinase (ATP:dTDP) (EC 2.7.4.6), encoded by g.1485.peg.1082.
- dTTP + H2O → dTMP + H+ + Diphosphate in the cytosol. Nucleoside triphosphate pyrophosphorylase (dttp) (EC 3.6.1.19, 3.6.1.9), no gene assigned.
- dUMP + 5,10-Methylenetetrahydrofolate → 7,8-Dihydrofolate + dTMP in the cytosol. Thymidylate Synthase (EC 2.1.1.45), encoded by g.1485.peg.2623.
- ATP + UMP ⇌ ADP + UDP in the cytosol. UMP Kinase (EC 2.7.4.14, 2.7.4.22, 2.7.4.4), encoded by 441620.7.peg.2084.
- AMP + triphosphate(5-) ⇌ ADP + Diphosphate in the cytosol. adenylate kinase (Inorganic triphosphate) (EC 2.7.4.3), encoded by g.1485.peg.1998.
- AMP + dGTP ⇌ ADP + dGDP in the cytosol. adenylate kinase (dGTP), encoded by 441620.7.peg.2196.
- ATP + dGMP ⇌ ADP + dGDP in the cytosol. Deoxyguanylate Kinase (dGMP:ATP) (EC 2.7.4.12, 2.7.4.13, 2.7.4.8), encoded by g.1485.peg.1115 or g.1485.peg.1115.
- ATP + dGDP ⇌ ADP + dGTP in the cytosol. Nucleoside-Diphosphate Kinase (ATP:dGDP) (EC 2.7.4.6), encoded by g.1485.peg.1082.
- dGTP + H2O → Deoxyguanosine + triphosphate(5-) in the cytosol. Nucleoside triphosphate tripolyhydrolase (EC 3.1.5.1), encoded by g.1485.peg.2243 or g.1485.peg.1624 or g.1485.peg.3189.
- ATP + Deoxyguanosine → ADP + dGMP + H+ in the cytosol. ATP:Deoxyguanosine 5-Phosphotransferase, no gene assigned.
- dGMP + H2O → Deoxyguanosine + phosphate in the cytosol. 5-Nucleotidase (dGMP) (EC 3.1.3.5, 3.1.3.89), encoded by g.1485.peg.148.
- Cytidine + ITP(3-) → CMP + H+ + IDP(3-) in the cytosol. ITPcytidine 5-phosphotransferase, encoded by g.1485.peg.1397.
- ATP + IDP(3-) ⇌ ADP + ITP(3-) in the cytosol. Nucleoside-Diphosphate Kinase (ATP:IDP) (EC 2.7.4.6), encoded by g.1485.peg.1082.